Cardiolipin Biosynthesis CL(20:2(11Z,14Z)/16:0/22:5(7Z,10Z,13Z,16Z,19Z)/22:5(7Z,10Z,13Z,16Z,19Z)) (SMP0661323)

Organism: Rattus norvegicus
Category: Metabolite Pathway / Metabolic

Summary:
Cardiolipin (CL) is an important component of the inner mitochondrial membrane where it constitutes about 20% of the total lipid composition. It is essential for the optimal function of numerous enzymes that are involved in mitochondrial energy metabolism (Wikipedia). Cardiolipin biosynthesis occurs mainly in the mitochondria, but there also exists an alternative synthesis route for CDP-diacylglycerol that takes place in the endoplasmic reticulum. This second route may supplement this pathway. All membrane-localized enzymes are coloured dark green in the image. First, dihydroxyacetone phosphate (or glycerone phosphate) from glycolysis is used by the cytosolic enzyme glycerol-3-phosphate dehydrogenase [NAD(+)] to synthesize sn-glycerol 3-phosphate. Second, the mitochondrial outer membrane enzyme glycerol-3-phosphate acyltransferase esterifies an acyl-group to the sn-1 position of sn-glycerol 3-phosphate to form 1-acyl-sn-glycerol 3-phosphate (lysophosphatidic acid or LPA). Third, the enzyme 1-acyl-sn-glycerol-3-phosphate acyltransferase converts LPA into phosphatidic acid (PA or 1,2-diacyl-sn-glycerol 3-phosphate) by esterifying an acyl-group to the sn-2 position of the glycerol backbone. PA is then transferred to the inner mitochondrial membrane to continue cardiolipin synthesis. Fourth, magnesium-dependent phosphatidate cytidylyltransferase catalyzes the conversion of PA into CDP-diacylglycerol. Fifth, CDP-diacylglycerol--glycerol-3-phosphate 3-phosphatidyltransferase synthesizes phosphatidylglycerophosphate (PGP). Sixth, phosphatidylglycerophosphatase and protein-tyrosine phosphatase dephosphorylates PGP to form phosphatidylglycerol (PG). Last, cardiolipin synthase catalyzes the synthesis of cardiolipin by transferring a phosphatidyl group from a second CDP-diacylglycerol to PG. It requires a divalent metal cation cofactor.

References:
PMID 15057822, PMID 22673903, PMID 15489334, PMID 15632090